Nucleotide salvage pathway in Agrobacterium tumefaciens CCNWGS0286
Subsystem of AGORA2 Agrobacterium tumefaciens CCNWGS0286, a genome-scale metabolic model of Agrobacterium tumefaciens CCNWGS0286, version 2.01. It holds 4 reactions and 4 genes.

- Adenine + 5-Phospho-alpha-D-ribose 1-diphosphate => AMP + Diphosphate in the cytosol. Adenine Phosphoribosyltransferase (EC 2.4.2.7, 2.4.2.8), encoded by ATCR1_RS06225.
- Guanine + 5-Phospho-alpha-D-ribose 1-diphosphate => GMP + Diphosphate in the cytosol. Guanine Phosphoribosyltransferase (EC 2.4.2.22, 2.4.2.7, 2.4.2.8), encoded by ATCR1_RS23085 or ATCR1_RS18340.
- Hypoxanthine + 5-Phospho-alpha-D-ribose 1-diphosphate => IMP + Diphosphate in the cytosol. Hypoxanthine Phosphoribosyltransferase (Hypoxanthine) (EC 2.4.2.8), encoded by ATCR1_RS23085.
- 5-Phospho-alpha-D-ribose 1-diphosphate + uracil => Diphosphate + UMP in the cytosol. uracil phosphoribosyltransferase (EC 2.4.2.9), encoded by ATCR1_RS16150 and unknown gene.